ketogluconate metabolism in an organism or community that the file does not name
Subsystem of KEGGModel (opencobra/cobratoolbox), a genome-scale metabolic model of an organism or community that the file does not name. It holds 4 reactions.
The model file names no subsystems; reactions are grouped by the subsystem or pathway that their identifiers have in BiGG, VMH, KEGG or MetaCyc, so a group may be only a fragment of its pathway.

1. 2-dehydro-D-gluconate:NADP+ 2-oxidoreductase (R05823)
   Nicotinamide adenine dinucleotide phosphate + 2-Dehydro-L-gulonate <-> H+ + Nicotinamide adenine dinucleotide phosphate - reduced + 2,5-diketo-D-gluconate  (cytosol)

2. 2,5-diketo-D-gluconate reductase (R08878)
   Nicotinamide adenine dinucleotide phosphate + L-Sorbosonate <-> H+ + Nicotinamide adenine dinucleotide phosphate - reduced + 2,5-diketo-D-gluconate  (cytosol)

3. 2,5-diketo-D-gluconate reductase (NADPH) (R08879)
   Nicotinamide adenine dinucleotide phosphate + 5-Dehydro-D-gluconate <-> H+ + Nicotinamide adenine dinucleotide phosphate - reduced + 2,5-diketo-D-gluconate  (cytosol)

4. 2-dehydro-L-gulonate reductase (NADPH) (R08880)
   Nicotinamide adenine dinucleotide phosphate + idon-L <-> H+ + Nicotinamide adenine dinucleotide phosphate - reduced + L-Sorbosonate  (cytosol)